Skeletal Muscle ['T3(81403)'] (ACabbia/tissueModels-distance): UREA CYCLE
Organism: an organism or community that the file does not name
8 reactions and 3 genes.
The model file names no subsystems; reactions are grouped by the subsystem or pathway that their identifiers have in BiGG, VMH, KEGG or MetaCyc, so a group may be only a fragment of its pathway.

1. L-Glutamate 5-semialdehyde:NAD+ oxidoreductase Arginine and proline metabolism EC:1.5.1.12, EC 1.2.1.88
   L-glutamic 5-semialdehyde + H2O + NAD(1-) <-> L-glutamate(1-) + 2 H+ + NADH(2-)  (mitochondrion)
   Genes: HGNC:406

2. L-Glutamine:pyruvate aminotransferase Glutamate metabolism EC:2.6.1.15
   L-glutamine + pyruvate -> 2-oxoglutaramate + L-alanine  (cytoplasm)

3. L-Glutamine:pyruvate aminotransferase Glutamate metabolism EC:2.6.1.15
   L-glutamine + pyruvate -> 2-oxoglutaramate + L-alanine  (mitochondrion)

4. 2-Oxoglutaramate amidohydrolase Glutamate metabolism EC:3.5.1.3, EC 3.5.1.111
   2-oxoglutaramate + H2O -> 2-oxoglutarate(2-) + ammonium  (mitochondrion)
   Genes: HGNC:29878

5. RE0689
   H2O + dioxygen + spermidine(3+) -> N-(3-aminopropyl)-4-aminobutanal + hydrogen peroxide + ammonium  (cytoplasm)
   Genes: HGNC:550

6. RE0690
   N-(3-aminopropyl)-4-aminobutanal + H2O + dioxygen -> spermidine dialdehyde + hydrogen peroxide + ammonium  (cytoplasm)
   Genes: HGNC:550

7. RE0828
   H2O + dioxygen + spermidine(3+) -> spermidine monoaldehyde 1 + hydrogen peroxide + ammonium  (cytoplasm)
   Genes: HGNC:550

8. RE3367
   spermidine monoaldehyde 1 + H2O + dioxygen -> spermidine dialdehyde + hydrogen peroxide + ammonium  (cytoplasm)
   Genes: HGNC:550